Nucleotide sugar metabolism in Paenibacillus graminis
Subsystem of Paenibacillus_graminis_C4D1M (opencobra/cobratoolbox), a genome-scale metabolic model of Paenibacillus graminis. It holds 3 reactions and 4 genes.

1. glucose-1-phosphate thymidylyltransferase, EC 2.7.7.24
   H+ + D-Glucose 1-phosphate + dTTP => Diphosphate + dTDP-glucose(2-)  (cytosol)
   Genes: g.1267.peg.1908

2. dTDPglucose 4,6-dehydratase, EC 4.2.1.46
   dTDP-glucose(2-) => H2O + dTDP-4-dehydro-6-deoxy-alpha-D-glucose(2-)  (cytosol)
   Genes: g.1267.peg.1815

3. dTDP-4-dehydrorhamnose 3,5-epimerase, EC 5.1.3.13
   dTDP-4-dehydro-6-deoxy-alpha-D-glucose(2-) => dTDP-4-dehydro-6-deoxy-L-mannose(2-)  (cytosol)
   Genes: g.1267.peg.1298 or g.1267.peg.4178

Genes: g.1267.peg.1908, g.1267.peg.1298, g.1267.peg.4178, g.1267.peg.1815